Bifidobacterium_longum_MODEL (pavan-kumar-s/community_modelling): Inorganic Ion Transport and Metabolism
Organism: Bifidobacterium longum
11 reactions and 24 genes.
The model file names no subsystems; reactions are grouped by the subsystem or pathway that their identifiers have in BiGG, VMH, KEGG or MetaCyc, so a group may be only a fragment of its pathway.

1. phosphate-transporting ATPase, EC 7.3.2.1, 3.6.3.27
   H2O [cytosol] + ATP [cytosol] + Phosphate [extracellular space] → ADP [cytosol] + 2 Phosphate [cytosol] + H+ [cytosol]
   Genes: Bifidobacterium_longum.CDS.1822 or Bifidobacterium_longum.CDS.1821 or Bifidobacterium_longum.CDS.1819 or (Bifidobacterium_longum.CDS.254 and Bifidobacterium_longum.CDS.501 and Bifidobacterium_longum.CDS.1750 and Bifidobacterium_longum.CDS.440 and Bifidobacterium_longum.CDS.1286 and Bifidobacterium_longum.CDS.374 and Bifidobacterium_longum.CDS.1267) or Bifidobacterium_longum.CDS.1820

2. Copper-transporting ATPase, EC 3.6.3.4, 3.6.3.-
   H2O [cytosol] + ATP [cytosol] + Cu2+ [cytosol] → ADP [cytosol] + Phosphate [cytosol] + Cu2+ [extracellular space] + H+ [cytosol]
   Genes: Bifidobacterium_longum.CDS.1902

3. O2 transport via diffusion
   O2 [extracellular space] → O2 [cytosol]

4. iron (II) transport via ABC system
   H2O [cytosol] + ATP [cytosol] + Fe2+ [extracellular space] → ADP [cytosol] + Phosphate [cytosol] + H+ [cytosol] + Fe2+ [cytosol]
   Genes: Bifidobacterium_longum.CDS.1946 or Bifidobacterium_longum.CDS.1948 or Bifidobacterium_longum.CDS.1947 or Bifidobacterium_longum.CDS.1949

5. potassium irreversible transport via proton symporter, EC 2.A.37.-.-
   H+ [extracellular space] + K+ [extracellular space] ⇌ H+ [cytosol] + K+ [cytosol]
   Genes: Bifidobacterium_longum.CDS.1717 and Bifidobacterium_longum.CDS.2034

6. zinc transport via ABC system, EC 3.A.1.15.-, 7.2.2.s
   H2O [cytosol] + ATP [cytosol] + Zn2+ [extracellular space] → ADP [cytosol] + Phosphate [cytosol] + Zn2+ [cytosol] + H+ [cytosol]
   Genes: (Bifidobacterium_longum.CDS.142 and Bifidobacterium_longum.CDS.296) or Bifidobacterium_longum.CDS.294 or Bifidobacterium_longum.CDS.295

7. ATP phosphohydrolase (ferric-ion-transporting), EC 3.6.3.30
   H2O [cytosol] + ATP [cytosol] + fe3 [extracellular space] → ADP [cytosol] + Phosphate [cytosol] + H+ [cytosol] + fe3 [cytosol]

8. cobalt (Co+2) transport via diffusion (extracellular to periplasm)
   Co2+ [cytosol] ⇌ Co2+ [extracellular space]
   Genes: Bifidobacterium_longum.CDS.974

9. Mercury (Hg+2) ABC transporter (periplasm)
   H2O [cytosol] + ATP [cytosol] + Hg2+ [cytosol] → ADP [cytosol] + Phosphate [cytosol] + H+ [cytosol] + Hg2+ [extracellular space]
   Genes: Bifidobacterium_longum.CDS.1902

10. Chloride/proton antiport
   H+ [cytosol] + 2 Cl- [extracellular space] ⇌ H+ [extracellular space] + 2 Cl- [cytosol]
   Genes: Bifidobacterium_longum.CDS.2039

11. enterobactin Fe(III) binding (spontaneous)
   Enterobactin + fe3 → Fe-enterochlin  (extracellular space)

Genes: Bifidobacterium_longum.CDS.1822, Bifidobacterium_longum.CDS.1821, Bifidobacterium_longum.CDS.1819, Bifidobacterium_longum.CDS.254, Bifidobacterium_longum.CDS.501, Bifidobacterium_longum.CDS.1750, Bifidobacterium_longum.CDS.440, Bifidobacterium_longum.CDS.1286, Bifidobacterium_longum.CDS.374, Bifidobacterium_longum.CDS.1267, Bifidobacterium_longum.CDS.1820, Bifidobacterium_longum.CDS.1902, Bifidobacterium_longum.CDS.1946, Bifidobacterium_longum.CDS.1948, Bifidobacterium_longum.CDS.1947, Bifidobacterium_longum.CDS.1949, Bifidobacterium_longum.CDS.1717, Bifidobacterium_longum.CDS.2034, Bifidobacterium_longum.CDS.142, Bifidobacterium_longum.CDS.296, Bifidobacterium_longum.CDS.294, Bifidobacterium_longum.CDS.295, Bifidobacterium_longum.CDS.974, Bifidobacterium_longum.CDS.2039